Generated by homology with MetaCyc database (JunGeng/Microbiota-D3): nucleoside and nucleotide degradation (archaea)
Organism: Roseburia hominis
3 reactions and 3 genes.

1. guanosine phosphorylase, EC 2.4.2.15, 2.4.2.1
   guanosine + phosphate ⇌ guanine + alpha-D-ribose-1-phosphate  (system)
   Genes: WP_014079491.1

2. uridine phosphorylase, EC 2.4.2.2, 2.4.2.3
   phosphate + uridine ⇌ alpha-D-ribose-1-phosphate + uracil  (system)
   Genes: WP_052298546.1

3. cytidine kinase, EC 2.7.1.213
   ATP + cytidine → ADP + CMP + H+  (system)
   Genes: WP_014079876.1